Cardiolipin Biosynthesis CL(14:0/14:0/i-14:0/i-19:0) (SMP0199212)

Organism: Homo sapiens
Category: Metabolite Pathway / Metabolic

Summary:
Cardiolipin (CL) is an important component of the inner mitochondrial membrane where it constitutes about 20% of the total lipid composition. It is essential for the optimal function of numerous enzymes that are involved in mitochondrial energy metabolism (Wikipedia). Cardiolipin biosynthesis occurs mainly in the mitochondria, but there also exists an alternative synthesis route for CDP-diacylglycerol that takes place in the endoplasmic reticulum. This second route may supplement this pathway. All membrane-localized enzymes are coloured dark green in the image. First, dihydroxyacetone phosphate (or glycerone phosphate) from glycolysis is used by the cytosolic enzyme glycerol-3-phosphate dehydrogenase [NAD(+)] to synthesize sn-glycerol 3-phosphate. Second, the mitochondrial outer membrane enzyme glycerol-3-phosphate acyltransferase esterifies an acyl-group to the sn-1 position of sn-glycerol 3-phosphate to form 1-acyl-sn-glycerol 3-phosphate (lysophosphatidic acid or LPA). Third, the enzyme 1-acyl-sn-glycerol-3-phosphate acyltransferase converts LPA into phosphatidic acid (PA or 1,2-diacyl-sn-glycerol 3-phosphate) by esterifying an acyl-group to the sn-2 position of the glycerol backbone. PA is then transferred to the inner mitochondrial membrane to continue cardiolipin synthesis. Fourth, magnesium-dependent phosphatidate cytidylyltransferase catalyzes the conversion of PA into CDP-diacylglycerol. Fifth, CDP-diacylglycerol--glycerol-3-phosphate 3-phosphatidyltransferase synthesizes phosphatidylglycerophosphate (PGP). Sixth, phosphatidylglycerophosphatase and protein-tyrosine phosphatase dephosphorylates PGP to form phosphatidylglycerol (PG). Last, cardiolipin synthase catalyzes the synthesis of cardiolipin by transferring a phosphatidyl group from a second CDP-diacylglycerol to PG. It requires a divalent metal cation cofactor.

Reactions among these elements:
1. Dihydroxyacetone phosphate + NADH => Glycerol 3-phosphate + NAD; enzyme: Glycerol-3-phosphate dehydrogenase [NAD(+)], cytoplasmic (GPD1)
2. CDP-DG(14:0/14:0) + Glycerol 3-phosphate => PGP(14:0/14:0) + Cytidine monophosphate; enzyme: CDP-diacylglycerol--glycerol-3-phosphate 3-phosphatidyltransferase, mitochondrial
3. Tetradecanoyl-CoA  + Glycerol 3-phosphate => Coenzyme A + LysoPA(14:0/0:0); enzyme: Glycerol-3-phosphate acyltransferase (GPAM), glycerol-3-phosphate acyltransferase
4. LysoPA(14:0/0:0) + Tetradecanoyl-CoA  => Coenzyme A + PA(14:0/14:0); enzyme: 1-Acyl-sn-glycerol-3-phosphate acyltransferase epsilon

Proteins:
Glycerol-3-phosphate dehydrogenase [NAD(+)], cytoplasmic (GPD1, P21695); 1-Acyl-sn-glycerol-3-phosphate acyltransferase epsilon (AGPAT5, Q9NUQ2); Phosphatidate cytidylyltransferase 2 (CDS2, O95674); CDP-diacylglycerol--glycerol-3-phosphate 3-phosphatidyltransferase, mitochondrial (PGS1, Q32NB8); Phosphatidylglycerophosphatase and protein-tyrosine phosphatase 1 (PTPMT1, Q8WUK0); Cardiolipin synthase (CRLS1, Q9UJA2); Glycerol-3-phosphate acyltransferase

Genes in the diagram:
GPAM

Metabolites:
CDP-DG(14:0/14:0); CDP-DG(i-14:0/i-19:0); Coenzyme A; Cytidine monophosphate; Cytidine triphosphate; Dihydroxyacetone phosphate; Glycerol 3-phosphate; Hydrogen Ion; LysoPA(14:0/0:0); NAD; NADH; PA(14:0/14:0); PG(16:0/16:0); PGP(14:0/14:0); Phosphate; Pyrophosphate; Tetradecanoyl-CoA ; Water

References:
PMID 16678169, PMID 21173190, PMID 22409430, PMID 18238778, PMID 24549054, PMID 7772607, PMID 14702039, PMID 17974005